Pathway: Cornified envelope formation - Salmonella enterica subsp. enterica serovar Enteritidis EC20090332
KEGG pathway senv04382
Organism: Salmonella enterica subsp. enterica serovar Enteritidis EC20090332 (Prokaryotes > Bacteria > Enterobacteria > Salmonella)
The steps and any description are KEGG's general ones. This genome's genes are matched to them by orthology.
Class: Organismal Systems > Development and regeneration

## Genes
* AU39_03820: histidine ammonia-lyase [K01745; EC 4.3.1.3]
